# Biosynthesis of amino acids - Allofrancisella frigidaquae
KEGG pathway afri01230
Organism: Allofrancisella frigidaquae (Prokaryotes > Bacteria > other Gammaproteobacteria > Allofrancisella)
Genes are placed on KEGG's reference pathway by orthology. The organism may not use every step.
Only part of this genome's gene assignments is listed here.
Class: Pathway map

This map presents a modular architecture of the biosynthesis pathways of twenty amino acids, which may be viewed as consisting of the core part and its extensions. The core part is the KEGG module for conversion of three-carbon compounds from glyceraldehyde-3P to pyruvate, together with the pathways around serine and glycine. This KEGG module is the most conserved one in the KEGG MODULE database and is found in almost all the completely sequenced genomes. The extensions are the pathways containing the reaction modules RM001, RM033, RM032, and RM002 for biosynthesis of branched-chain amino acids (left) and basic amino acids (bottom), and the pathways for biosynthesis of histidine and aromatic amino acids (top right). It is interesting to note that the so-called essential amino acids that cannot be synthesized in human and other organisms generally appear in these extensions. Furthermore, the bottom extension of basic amino acids appears to be most divergent containing multiple pathways for lysine biosynthesis and multiple gene sets for arginine biosynthesis.

## Shikimate pathway, phosphoenolpyruvate + erythrose-4P => chorismate (module M00022, complete in this genome)
(1) Phosphoenolpyruvate + D-Erythrose 4-phosphate => 2-Dehydro-3-deoxy-D-arabino-heptonate 7-phosphate. Phosphoenolpyruvate + D-Erythrose 4-phosphate + H2O <=> 2-Dehydro-3-deoxy-D-arabino-heptonate 7-phosphate + Orthophosphate (R01826, EC 2.5.1.54). Catalysed by 3-deoxy-7-phosphoheptulonate synthase: E3E15_04150.
(2) 2-Dehydro-3-deoxy-D-arabino-heptonate 7-phosphate => 3-Dehydroquinate. 2-Dehydro-3-deoxy-D-arabino-heptonate 7-phosphate <=> 3-Dehydroquinate + Orthophosphate (R03083, EC 4.2.3.4). Catalysed by 3-dehydroquinate synthase: E3E15_03650.
(3) 3-Dehydroquinate => 3-Dehydroshikimate. 3-Dehydroquinate <=> 3-Dehydroshikimate + H2O (R03084, EC 4.2.1.10). Catalysed by 3-dehydroquinate dehydratase II: aroQ (E3E15_05240).
(4) 3-Dehydroshikimate => Shikimate. Shikimate + NADP+ <=> 3-Dehydroshikimate + NADPH + H+ (R02413, EC 1.1.1.25). Catalysed by shikimate dehydrogenase: aroE (E3E15_07275).
(5) Shikimate => Shikimate 3-phosphate. ATP + Shikimate <=> ADP + Shikimate 3-phosphate (R02412, EC 2.7.1.71). Catalysed by shikimate kinase: aroK (E3E15_03645).
(6) Shikimate 3-phosphate => 5-O-(1-Carboxyvinyl)-3-phosphoshikimate. Phosphoenolpyruvate + Shikimate 3-phosphate <=> Orthophosphate + 5-O-(1-Carboxyvinyl)-3-phosphoshikimate (R03460, EC 2.5.1.19). Catalysed by 3-phosphoshikimate 1-carboxyvinyltransferase: aroA (E3E15_04850).
(7) 5-O-(1-Carboxyvinyl)-3-phosphoshikimate => Chorismate. 5-O-(1-Carboxyvinyl)-3-phosphoshikimate <=> Chorismate + Orthophosphate (R01714, EC 4.2.3.5). Catalysed by chorismate synthase: aroC (E3E15_05425).

## Tryptophan biosynthesis, chorismate => tryptophan (module M00023, complete in this genome)
(1) Chorismate => Anthranilate. Chorismate + Ammonia <=> Anthranilate + Pyruvate + H2O (R00985, EC 4.1.3.27). Catalysed by anthranilate synthase component I: E3E15_07795; anthranilate synthase component II: E3E15_04025, E3E15_07790. Alternatively: Chorismate + L-Glutamine <=> Anthranilate + Pyruvate + L-Glutamate (R00986, EC 4.1.3.27). Catalysed by anthranilate synthase component I: E3E15_07795; anthranilate synthase component II: E3E15_04025, E3E15_07790.
(2) Anthranilate => N-(5-Phospho-D-ribosyl)anthranilate. N-(5-Phospho-D-ribosyl)anthranilate + Diphosphate <=> Anthranilate + 5-Phospho-alpha-D-ribose 1-diphosphate (R01073, EC 2.4.2.18). Catalysed by anthranilate phosphoribosyltransferase: trpD (E3E15_07785).
(3) N-(5-Phospho-D-ribosyl)anthranilate <=> 1-(2-Carboxyphenylamino)-1-deoxy-D-ribulose 5-phosphate (R03509, EC 5.3.1.24). Catalysed by indole-3-glycerol phosphate synthase / phosphoribosylanthranilate isomerase: trpCF (E3E15_07320).
(4) 1-(2-Carboxyphenylamino)-1-deoxy-D-ribulose 5-phosphate => Indoleglycerol phosphate. 1-(2-Carboxyphenylamino)-1-deoxy-D-ribulose 5-phosphate <=> Indoleglycerol phosphate + CO2 + H2O (R03508, EC 4.1.1.48). Catalysed by indole-3-glycerol phosphate synthase / phosphoribosylanthranilate isomerase: trpCF.
(5) Indoleglycerol phosphate => L-Tryptophan. L-Serine + Indoleglycerol phosphate <=> L-Tryptophan + D-Glyceraldehyde 3-phosphate + H2O (R02722, EC 4.2.1.20). Catalysed by tryptophan synthase alpha chain: trpA (E3E15_00395); tryptophan synthase beta chain: trpB (E3E15_00390).

## Glycolysis, core module involving three-carbon compounds (module M00002, complete in this genome)
(1) Glycerone phosphate <=> D-Glyceraldehyde 3-phosphate. D-Glyceraldehyde 3-phosphate <=> Glycerone phosphate (R01015, EC 5.3.1.1). Catalysed by triosephosphate isomerase (TIM): E3E15_07575.
(2) D-Glyceraldehyde 3-phosphate <=> 3-Phospho-D-glyceroyl phosphate. D-Glyceraldehyde 3-phosphate + Orthophosphate + NAD+ <=> 3-Phospho-D-glyceroyl phosphate + NADH + H+ (R01061, EC 1.2.1.12). Catalysed by glyceraldehyde 3-phosphate dehydrogenase (phosphorylating): gap (E3E15_05820).
(3) 3-Phospho-D-glyceroyl phosphate <=> 3-Phospho-D-glycerate. ATP + 3-Phospho-D-glycerate <=> ADP + 3-Phospho-D-glyceroyl phosphate (R01512, EC 2.7.2.3). Catalysed by phosphoglycerate kinase: E3E15_05825.
(4) 3-Phospho-D-glycerate <=> 2-Phospho-D-glycerate. 2-Phospho-D-glycerate <=> 3-Phospho-D-glycerate (R01518, EC 5.4.2.12). Catalysed by 2,3-bisphosphoglycerate-independent phosphoglycerate mutase: E3E15_02330.
(5) 2-Phospho-D-glycerate <=> Phosphoenolpyruvate. 2-Phospho-D-glycerate <=> Phosphoenolpyruvate + H2O (R00658, EC 4.2.1.11). Catalysed by enolase 1/2/3: E3E15_05040.
(6) Phosphoenolpyruvate => Pyruvate. ATP + Pyruvate <=> ADP + Phosphoenolpyruvate (R00200, EC 2.7.1.40). Catalysed by pyruvate kinase: pyk (E3E15_05830).

## Pentose phosphate pathway, non-oxidative phase, fructose-6P => ribose-5P (module M00007, complete in this genome)
(1) D-Fructose 6-phosphate + D-Glyceraldehyde 3-phosphate <=> D-Erythrose 4-phosphate + D-Xylulose 5-phosphate (R01067, EC 2.2.1.1). Catalysed by transketolase: tkt (E3E15_05815).
(2) D-Erythrose 4-phosphate + D-Fructose 6-phosphate <=> Sedoheptulose 7-phosphate + D-Glyceraldehyde 3-phosphate. Sedoheptulose 7-phosphate + D-Glyceraldehyde 3-phosphate <=> D-Erythrose 4-phosphate + D-Fructose 6-phosphate (R08575, EC 2.2.1.2). Catalysed by transaldolase: tal (E3E15_03770).
(3) Sedoheptulose 7-phosphate + D-Glyceraldehyde 3-phosphate <=> D-Ribose 5-phosphate + D-Xylulose 5-phosphate (R01641, EC 2.2.1.1). Catalysed by transketolase: tkt.
(4) D-Xylulose 5-phosphate <=> D-Ribulose 5-phosphate. D-Ribulose 5-phosphate <=> D-Xylulose 5-phosphate (R01529, EC 5.1.3.1). Catalysed by ribulose-phosphate 3-epimerase: rpe (E3E15_04720).
(5) D-Ribulose 5-phosphate <=> D-Ribose 5-phosphate. D-Ribose 5-phosphate <=> D-Ribulose 5-phosphate (R01056, EC 5.3.1.6). Catalysed by ribose 5-phosphate isomerase A: rpiA (E3E15_02645).

## Serine biosynthesis, glycerate-3P => serine (module M00020, complete in this genome)
(1) 3-Phospho-D-glycerate <=> 3-Phosphonooxypyruvate. 3-Phospho-D-glycerate + NAD+ <=> 3-Phosphonooxypyruvate + NADH + H+ (R01513, EC 1.1.1.95). Catalysed by D-3-phosphoglycerate dehydrogenase / 2-oxoglutarate reductase: serA (E3E15_04440).
(2) 3-Phosphonooxypyruvate <=> O-Phospho-L-serine. O-Phospho-L-serine + 2-Oxoglutarate <=> 3-Phosphonooxypyruvate + L-Glutamate (R04173, EC 2.6.1.52). Catalysed by phosphoserine aminotransferase: serC (E3E15_04665).
(3) O-Phospho-L-serine => L-Serine. O-Phospho-L-serine + H2O <=> L-Serine + Orthophosphate (R00582, EC 3.1.3.3). Catalysed by phosphoserine phosphatase: E3E15_02515.

## Citrate cycle, first carbon oxidation, oxaloacetate => 2-oxoglutarate (module M00010, complete in this genome)
(1) Oxaloacetate + Acetyl-CoA => Citrate. Citrate + CoA <=> Acetyl-CoA + H2O + Oxaloacetate (R00351, EC 2.3.3.1). Catalysed by citrate synthase: E3E15_07620.
(2) Citrate => Isocitrate. Citrate <=> cis-Aconitate + H2O (R01325, EC 4.2.1.3). Catalysed by aconitate hydratase: acnA (E3E15_01045). Then: Isocitrate <=> cis-Aconitate + H2O (R01900, EC 4.2.1.3). Catalysed by aconitate hydratase: acnA. Alternatively: Citrate <=> Isocitrate (R01324, EC 4.2.1.3). Catalysed by aconitate hydratase: acnA.
(3) Isocitrate => 2-Oxoglutarate. Isocitrate + NADP+ <=> Oxalosuccinate + NADPH + H+ (R01899, EC 1.1.1.42). Catalysed by isocitrate dehydrogenase: E3E15_05710. Then: Oxalosuccinate <=> 2-Oxoglutarate + CO2 (R00268, EC 1.1.1.42). Catalysed by isocitrate dehydrogenase: E3E15_05710. Alternatively: Isocitrate + NADP+ <=> 2-Oxoglutarate + CO2 + NADPH + H+ (R00267, EC 1.1.1.42). Catalysed by isocitrate dehydrogenase: E3E15_05710.

## Phenylalanine biosynthesis, chorismate => phenylpyruvate => phenylalanine (module M00024, partly present)
(1) Chorismate <=> Prephenate (R01715, EC 5.4.99.5). Catalysed by chorismate mutase: aroH (E3E15_01840); chorismate mutase / prephenate dehydrogenase: tyrA (E3E15_07420).
(2) Prephenate => Phenylpyruvate. Prephenate <=> Phenylpyruvate + H2O + CO2 (R01373, EC 4.2.1.51). Catalysed by prephenate dehydratase: pheA (E3E15_02555).
(3) Phenylpyruvate => L-Phenylalanine. L-Phenylalanine + 2-Oxoglutarate <=> Phenylpyruvate + L-Glutamate (R00694, EC 2.6.1.1). Catalysed by aspartate aminotransferase: E3E15_02290, E3E15_04510, E3E15_04605.

## Tyrosine biosynthesis, chorismate => HPP => tyrosine (module M00025, partly present)
(1) Chorismate => Prephenate. Reaction R01715 (aroH, tyrA), as in step 1 of module M00024.
(2) Prephenate => 3-(4-Hydroxyphenyl)pyruvate. Prephenate + NAD+ <=> 3-(4-Hydroxyphenyl)pyruvate + CO2 + NADH + H+ (R01728, EC 1.3.1.12). Catalysed by chorismate mutase / prephenate dehydrogenase: tyrA.
(3) 3-(4-Hydroxyphenyl)pyruvate => L-Tyrosine. L-Tyrosine + 2-Oxoglutarate <=> 3-(4-Hydroxyphenyl)pyruvate + L-Glutamate (R00734, EC 2.6.1.1). Catalysed by aspartate aminotransferase: E3E15_02290, E3E15_04510, E3E15_04605.

## Ectoine biosynthesis, aspartate => ectoine (module M00033, partly present)
(1) L-Aspartate => 4-Phospho-L-aspartate. ATP + L-Aspartate <=> ADP + 4-Phospho-L-aspartate (R00480, EC 2.7.2.4). Catalysed by aspartate kinase: E3E15_00655.
(2) 4-Phospho-L-aspartate => L-Aspartate 4-semialdehyde. L-Aspartate 4-semialdehyde + Orthophosphate + NADP+ <=> 4-Phospho-L-aspartate + NADPH + H+ (R02291, EC 1.2.1.11). Catalysed by aspartate-semialdehyde dehydrogenase: asd (E3E15_00600).
(3) L-Aspartate 4-semialdehyde => L-2,4-Diaminobutanoate. L-Glutamate + L-Aspartate 4-semialdehyde <=> 2-Oxoglutarate + L-2,4-Diaminobutanoate (R06977, EC 2.6.1.76). Catalysed by diaminobutyrate-2-oxoglutarate transaminase: E3E15_00650.
(4) L-2,4-Diaminobutanoate => N(gamma)-Acetyldiaminobutyrate. Reaction R06978.
(5) N(gamma)-Acetyldiaminobutyrate => Ectoine. Reaction R06979.

## Further reactions
L-Methionine => S-Adenosyl-L-methionine. Orthophosphate + Diphosphate + S-Adenosyl-L-methionine <=> ATP + L-Methionine + H2O (R00177, EC 2.5.1.6). Catalysed by S-adenosylmethionine synthetase: E3E15_06400.
L-Arginine => L-Ornithine + Urea. L-Arginine + H2O <=> L-Ornithine + Urea (R00551, EC 3.5.3.1). Catalysed by arginase: E3E15_01590.
D-Fructose 1,6-bisphosphate <=> D-Glyceraldehyde 3-phosphate. D-Fructose 1,6-bisphosphate <=> Glycerone phosphate + D-Glyceraldehyde 3-phosphate (R01068, EC 4.1.2.13). Catalysed by fructose-bisphosphate aldolase, class II: E3E15_05835.
(S)-1-Pyrroline-5-carboxylate => L-Proline. L-Proline + NADP+ <=> (S)-1-Pyrroline-5-carboxylate + NADPH + H+ (R01251, EC 1.5.1.2). Catalysed by pyrroline-5-carboxylate reductase: E3E15_01510.
L-Arogenate => L-Phenylalanine. L-Arogenate <=> L-Phenylalanine + H2O + CO2 (R00691, EC 4.2.1.51). Catalysed by prephenate dehydratase: pheA.
D-Ribose 5-phosphate => 5-Phospho-alpha-D-ribose 1-diphosphate. ATP + D-Ribose 5-phosphate <=> AMP + 5-Phospho-alpha-D-ribose 1-diphosphate (R01049, EC 2.7.6.1). Catalysed by ribose-phosphate pyrophosphokinase: E3E15_04250.
L-Aspartate <=> Oxaloacetate. L-Aspartate + 2-Oxoglutarate <=> Oxaloacetate + L-Glutamate (R00355, EC 2.6.1.1). Catalysed by aspartate aminotransferase: E3E15_02290, E3E15_04510, E3E15_04605.
L-Glutamate => L-Glutamine. ATP + L-Glutamate + Ammonia <=> ADP + Orthophosphate + L-Glutamine (R00253, EC 6.3.1.2). Catalysed by glutamine synthetase: E3E15_00925.
Glycine <=> L-Serine. 5,10-Methylenetetrahydrofolate + Glycine + H2O <=> Tetrahydrofolate + L-Serine (R00945, EC 2.1.2.1). Catalysed by glycine hydroxymethyltransferase: E3E15_02790.
L-Serine => Pyruvate. L-Serine <=> Pyruvate + Ammonia (R00220, EC 4.3.1.17). Catalysed by L-serine dehydratase: E3E15_02570.
L-Ornithine => L-Proline. L-Ornithine <=> L-Proline + Ammonia (R00671, EC 4.3.1.12). Catalysed by ornithine cyclodeaminase: E3E15_03025.
(S)-1-Pyrroline-5-carboxylate => L-Proline. L-Proline + NAD+ <=> (S)-1-Pyrroline-5-carboxylate + NADH + H+ (R01248, EC 1.5.1.2). Catalysed by pyrroline-5-carboxylate reductase: E3E15_01510.

## Modules complete in this genome
Serine biosynthesis, glycerate-3P => serine (M00020)
Shikimate pathway, phosphoenolpyruvate + erythrose-4P => chorismate (M00022)
Tryptophan biosynthesis, chorismate => tryptophan (M00023)
Citrate cycle, first carbon oxidation, oxaloacetate => 2-oxoglutarate (M00010)
Glycolysis, core module involving three-carbon compounds (M00002)
PRPP biosynthesis, ribose-5P => PRPP (M00005)
Pentose phosphate pathway, non-oxidative phase, fructose-6P => ribose-5P (M00007)
